A KEGG organism pathway
Organism: Klebsiella michiganensis RC10 (Prokaryotes > Bacteria > Enterobacteria > Klebsiella)
Derived from the reference map by orthology, which does not show that the pathway is active here.

Reactions
  Digalactosylceramide => Galactosylceramide. Digalactosylceramide + H2O <=> Galactosylceramide + D-Galactose (R04019, EC 3.2.1.22). Catalysed by alpha-galactosidase: VW41_08360.
  Lactosylceramide => Glucosylceramide. Lactosylceramide + H2O <=> Glucosylceramide + D-Galactose (R03355, EC 3.2.1.23). Catalysed by beta-galactosidase: lacZ (VW41_11395).
  Gangliotriaosylceramide-II3 sulfate => Lactosylceramide sulfate. Gangliotriaosylceramide-II3 sulfate + H2O <=> Lactosylceramide sulfate + N-Acetyl-D-galactosamine (R12963, EC 3.2.1.52). Catalysed by hexosaminidase: VW41_20925.
  Globoside => alpha-D-Galactosyl-(1->4)-beta-D-galactosyl-(1->4)-beta-D-glucosyl-(1<->1)-ceramide. alpha-D-Galactosyl-(1->4)-beta-D-galactosyl-(1->4)-beta-D-glucosyl-(1<->1)-ceramide + N-Acetyl-D-galactosamine <=> Globoside + H2O (R04184, EC 3.2.1.52). Catalysed by hexosaminidase: VW41_20925.
  alpha-D-Galactosyl-(1->4)-beta-D-galactosyl-(1->4)-beta-D-glucosyl-(1<->1)-ceramide => Lactosylceramide. alpha-D-Galactosyl-(1->4)-beta-D-galactosyl-(1->4)-beta-D-glucosyl-(1<->1)-ceramide + H2O <=> D-Galactose + Lactosylceramide (R03618, EC 3.2.1.22). Catalysed by alpha-galactosidase: VW41_08360.
  N-Acetyl-D-galactosaminyl-(N-acetylneuraminyl)-D-galactosyl-D-glucosylceramide => GM3. N-Acetyl-D-galactosaminyl-(N-acetylneuraminyl)-D-galactosyl-D-glucosylceramide + H2O <=> GM3 + N-Acetyl-D-galactosamine (R04586, EC 3.2.1.52). Catalysed by hexosaminidase: VW41_20925.
  GA2 => Lactosylceramide. GA2 + H2O <=> Lactosylceramide + N-Acetyl-D-galactosamine (R03492, EC 3.2.1.52). Catalysed by hexosaminidase: VW41_20925.

The pathway described above: Sphingolipid metabolism - Klebsiella michiganensis RC10
KEGG pathway kmi00600
Class: Metabolism > Lipid metabolism
